Cardiolipin Biosynthesis CL(i-13:0/i-19:0/i-19:0/a-25:0)[rac] (SMP0474533)

Organism: Homo sapiens
Category: Metabolite Pathway / Metabolic

Summary
Cardiolipin (CL) is an important component of the inner mitochondrial membrane where it constitutes about 20% of the total lipid composition. It is essential for the optimal function of numerous enzymes that are involved in mitochondrial energy metabolism (Wikipedia). Cardiolipin biosynthesis occurs mainly in the mitochondria, but there also exists an alternative synthesis route for CDP-diacylglycerol that takes place in the endoplasmic reticulum. This second route may supplement this pathway. All membrane-localized enzymes are coloured dark green in the image. First, dihydroxyacetone phosphate (or glycerone phosphate) from glycolysis is used by the cytosolic enzyme glycerol-3-phosphate dehydrogenase [NAD(+)] to synthesize sn-glycerol 3-phosphate. Second, the mitochondrial outer membrane enzyme glycerol-3-phosphate acyltransferase esterifies an acyl-group to the sn-1 position of sn-glycerol 3-phosphate to form 1-acyl-sn-glycerol 3-phosphate (lysophosphatidic acid or LPA). Third, the enzyme 1-acyl-sn-glycerol-3-phosphate acyltransferase converts LPA into phosphatidic acid (PA or 1,2-diacyl-sn-glycerol 3-phosphate) by esterifying an acyl-group to the sn-2 position of the glycerol backbone. PA is then transferred to the inner mitochondrial membrane to continue cardiolipin synthesis. Fourth, magnesium-dependent phosphatidate cytidylyltransferase catalyzes the conversion of PA into CDP-diacylglycerol. Fifth, CDP-diacylglycerol--glycerol-3-phosphate 3-phosphatidyltransferase synthesizes phosphatidylglycerophosphate (PGP). Sixth, phosphatidylglycerophosphatase and protein-tyrosine phosphatase dephosphorylates PGP to form phosphatidylglycerol (PG). Last, cardiolipin synthase catalyzes the synthesis of cardiolipin by transferring a phosphatidyl group from a second CDP-diacylglycerol to PG. It requires a divalent metal cation cofactor.

References
PMID 16678169, PMID 21173190, PMID 22409430, PMID 24549054, PMID 7772607, PMID 14702039, PMID 17974005